A KEGG organism pathway
Organism: Pandoraea sp. NE5 (Prokaryotes > Bacteria > Betaproteobacteria > Pandoraea) (part 5 of 8)
Projected from a reference pathway through KEGG orthologs, so not all of it need apply to this organism.

Reaction sequence 76:
(4) O-Phospho-4-hydroxy-L-threonine <=> 2-Amino-3-oxo-4-phosphonooxybutyrate. O-Phospho-4-hydroxy-L-threonine + NAD+ <=> 2-Amino-3-oxo-4-phosphonooxybutyrate + NADH + H+ (R05681, EC 1.1.1.262). Catalysed by 4-hydroxythreonine-4-phosphate dehydrogenase: pdxA_2 (PanNE5_20670).
(5) 2-Amino-3-oxo-4-phosphonooxybutyrate <=> 3-Amino-2-oxopropyl phosphate. 2-Amino-3-oxo-4-phosphonooxybutyrate <=> 3-Amino-2-oxopropyl phosphate + CO2 (R07406, EC 1.1.1.262). Catalysed by 4-hydroxythreonine-4-phosphate dehydrogenase: pdxA_2.
(6) 3-Amino-2-oxopropyl phosphate <=> Pyridoxine phosphate. 3-Amino-2-oxopropyl phosphate + 1-Deoxy-D-xylulose 5-phosphate <=> Pyridoxine phosphate + Orthophosphate + 2 H2O (R05838, EC 2.6.99.2). Catalysed by pyridoxine 5-phosphate synthase: pdxJ (PanNE5_22590).
(7) Pyridoxine phosphate <=> Pyridoxal phosphate. Pyridoxine phosphate + Oxygen <=> Hydrogen peroxide + Pyridoxal phosphate (R00278, EC 1.4.3.5). Catalysed by pyridoxamine 5'-phosphate oxidase: pdxH (PanNE5_27130).

Reaction sequence 77 (genes listed for only part of it):
(1) Xanthine <=> Urate. Reaction R02103 (xdhA, xdhB), as in step 7 of reaction sequence 26.
(2) Urate <=> 5-Hydroxyisourate. Reaction R02106 or R09514. No gene is listed for this step.
(3) 5-Hydroxyisourate <=> 5-Hydroxy-2-oxo-4-ureido-2,5-dihydro-1H-imidazole-5-carboxylate. 5-Hydroxyisourate + H2O <=> 5-Hydroxy-2-oxo-4-ureido-2,5-dihydro-1H-imidazole-5-carboxylate (R06601, EC 3.5.2.17). Catalysed by 5-hydroxyisourate hydrolase: PanNE5_38660.
(4) 5-Hydroxy-2-oxo-4-ureido-2,5-dihydro-1H-imidazole-5-carboxylate <=> (S)-Allantoin. 5-Hydroxy-2-oxo-4-ureido-2,5-dihydro-1H-imidazole-5-carboxylate <=> (S)-Allantoin + CO2 (R06604, EC 4.1.1.97). Catalysed by 2-oxo-4-hydroxy-4-carboxy-5-ureidoimidazoline decarboxylase: PanNE5_38750.
(5) (S)-Allantoin <=> Allantoate. (S)-Allantoin + H2O <=> Allantoate (R02425, EC 3.5.2.5). Catalysed by allantoinase: PanNE5_38760.
(6) Allantoate <=> Urea. Allantoate + H2O <=> (S)-Ureidoglycolate + Urea (R02422, EC 3.5.3.4). Catalysed by allantoicase: alc1_1 (PanNE5_29060), alc1_2 (PanNE5_38740).

Reaction sequence 78 (genes listed for only part of it):
(1) Uracil <=> 5,6-Dihydrouracil. Reaction R00978 or R00977. No gene is listed for this step.
(2) 5,6-Dihydrouracil <=> 3-Ureidopropionate. 5,6-Dihydrouracil + H2O <=> 3-Ureidopropionate (R02269, EC 3.5.2.2). Catalysed by dihydropyrimidinase: PanNE5_44390.
(3) 3-Ureidopropionate <=> beta-Alanine. 3-Ureidopropionate + H2O <=> beta-Alanine + CO2 + Ammonia (R00905, EC 3.5.1.6). Catalysed by beta-ureidopropionase / N-carbamoyl-L-amino-acid hydrolase: PanNE5_07880, amaB (PanNE5_12410), PanNE5_43900.
(4) New starting compound: Thymine <=> (R)-5,6-Dihydrothymine. Reaction R01415 or R11026. No gene is listed for this step.
(5) (R)-5,6-Dihydrothymine <=> (R)-3-Ureidoisobutyrate. (R)-5,6-Dihydrothymine + H2O <=> (R)-3-Ureidoisobutyrate (R03055, EC 3.5.2.2). Catalysed by dihydropyrimidinase: PanNE5_44390.
(6) (R)-3-Ureidoisobutyrate <=> (R)-3-Amino-2-methylpropanoate. (R)-3-Ureidoisobutyrate + H2O <=> (R)-3-Amino-2-methylpropanoate + CO2 + Ammonia (R04666, EC 3.5.1.6). Catalysed by beta-ureidopropionase / N-carbamoyl-L-amino-acid hydrolase: PanNE5_07880, amaB, PanNE5_43900.

Reaction sequence 79 (genes listed for only part of it):
(1) Cyclohexane-1-carboxylate <=> Cyclohexane-1-carbonyl-CoA. Cyclohexane-1-carboxylate + CoA + ATP <=> Cyclohexane-1-carbonyl-CoA + AMP + Diphosphate (R05620, EC 6.2.1.-). Catalysed by cyclohexanecarboxylate-CoA ligase: PanNE5_25730.
(2) Cyclohexane-1-carbonyl-CoA <=> Cyclohex-1-ene-1-carbonyl-CoA. Cyclohexane-1-carbonyl-CoA + Acceptor <=> Cyclohex-1-ene-1-carbonyl-CoA + Reduced acceptor (R05619, EC 1.3.-.-). Catalysed by cyclohexanecarboxyl-CoA dehydrogenase: PanNE5_25720.
(3) Cyclohex-1-ene-1-carbonyl-CoA <=> 2-Hydroxycyclohexane-1-carbonyl-CoA. Reaction R05600. No gene is listed for this step.
(4) 2-Hydroxycyclohexane-1-carbonyl-CoA <=> 2-Oxocyclohexane-1-carbonyl-CoA. 2-Hydroxycyclohexane-1-carbonyl-CoA + NAD+ <=> 2-Oxocyclohexane-1-carbonyl-CoA + NADH + H+ (R05582, EC 1.1.1.-). Catalysed by 2-hydroxycyclohexanecarboxyl-CoA dehydrogenase: PanNE5_25700.
(5) 2-Oxocyclohexane-1-carbonyl-CoA <=> Pimeloyl-CoA. 2-Oxocyclohexane-1-carbonyl-CoA + H2O <=> Pimeloyl-CoA (R05592, EC 3.1.2.-). Catalysed by 2-ketocyclohexanecarboxyl-CoA hydrolase: menB (PanNE5_25710).

Reaction sequence 80 (genes listed for only part of it):
(1) Acetyl-CoA <=> Malonyl-CoA. ATP + Acetyl-CoA + HCO3- <=> ADP + Orthophosphate + Malonyl-CoA (R00742, EC 6.4.1.2). Catalysed by acetyl-CoA carboxylase, biotin carboxylase subunit: accC (PanNE5_20200); acetyl-CoA carboxylase carboxyl transferase subunit beta: accD (PanNE5_41710); acetyl-CoA carboxylase biotin carboxyl carrier protein: accB (PanNE5_20210).
(2) Malonyl-CoA <=> Malonyl-[acyl-carrier protein]. Malonyl-CoA + Acyl-carrier protein <=> CoA + Malonyl-[acyl-carrier protein] (R01626, EC 2.3.1.39). Catalysed by [acyl-carrier-protein] S-malonyltransferase: fabD (PanNE5_22440).
(3) From the substrate of step 1: Acetyl-CoA <=> Acetyl-[acyl-carrier protein]. Reaction R01624. No gene is listed for this step.
(4) Acetyl-[acyl-carrier protein] + Malonyl-[acyl-carrier protein] <=> Acetoacetyl-[acp]. Reaction R04355 (fabB, PanNE5_34710, fabF, PanNE5_34680), as in step 1 of reaction sequence 1.
- Alternative to steps 3-4: Acetyl-CoA + Malonyl-[acyl-carrier protein] <=> Acetoacetyl-[acp]. Acetyl-CoA + Malonyl-[acyl-carrier protein] <=> Acetoacetyl-[acp] + CoA + CO2 (R10707, EC 2.3.1.180). Catalysed by 3-oxoacyl-[acyl-carrier-protein] synthase III: fabH (PanNE5_22430).

Reaction sequence 81:
(1) L-Ornithine <=> L-Glutamate 5-semialdehyde. L-Ornithine + 2-Oxoglutarate <=> L-Glutamate 5-semialdehyde + L-Glutamate (R00667, EC 2.6.1.13). Catalysed by ornithine--oxo-acid transaminase: PanNE5_25370.
(2) L-Glutamate 5-semialdehyde <=> (S)-1-Pyrroline-5-carboxylate. L-Glutamate 5-semialdehyde <=> (S)-1-Pyrroline-5-carboxylate + H2O (R03314). Non-enzymatic.
(3) (S)-1-Pyrroline-5-carboxylate <=> L-Proline. L-Proline + NAD+ <=> (S)-1-Pyrroline-5-carboxylate + NADH + H+ (R01248, EC 1.5.1.2). Catalysed by pyrroline-5-carboxylate reductase: proC. Alternatively: Reaction R01251 (proC), as in step 4 of reaction sequence 51.
(4) L-Proline <=> (S)-1-Pyrroline-5-carboxylate. Reaction R01253 (putA), as in step 1 of reaction sequence 59.

Reaction sequence 82 (genes listed for only part of it):
(1) L-Glutamate <=> 4-Aminobutanoate. Reaction R00261. No gene is listed for this step.
(2) 4-Aminobutanoate <=> Succinate semialdehyde. 4-Aminobutanoate + 2-Oxoglutarate <=> Succinate semialdehyde + L-Glutamate (R01648, EC 2.6.1.19). Catalysed by 4-aminobutyrate aminotransferase: gabT (PanNE5_06940).
(3) Succinate semialdehyde <=> Succinate. Succinate semialdehyde + NAD+ + H2O <=> Succinate + NADH + H+ (R00713, EC 1.2.1.16). Catalysed by succinate-semialdehyde dehydrogenase / glutarate-semialdehyde dehydrogenase: gabD_1 (PanNE5_00840), gabD_2 (PanNE5_27340), PanNE5_41640, gabD_3 (PanNE5_44500). Alternatively: Succinate semialdehyde + NADP+ + H2O <=> Succinate + NADPH + H+ (R00714, EC 1.2.1.16, 1.2.1.79). Catalysed by succinate-semialdehyde dehydrogenase / glutarate-semialdehyde dehydrogenase: gabD_1, gabD_2, PanNE5_41640, gabD_3.

Reaction sequence 83 (genes listed for only part of it):
(1) L-Methionine <=> S-Adenosyl-L-methionine. Orthophosphate + Diphosphate + S-Adenosyl-L-methionine <=> ATP + L-Methionine + H2O (R00177, EC 2.5.1.6). Catalysed by S-adenosylmethionine synthetase: metK (PanNE5_11760).
(2) S-Adenosyl-L-methionine <=> S-Adenosyl-L-homocysteine. S-Adenosyl-L-methionine + DNA cytosine <=> S-Adenosyl-L-homocysteine + 5-Methylcytosine in DNA (R04858, EC 2.1.1.37). Catalysed by DNA (cytosine-5)-methyltransferase 1: dcm (PanNE5_29390).
(3) S-Adenosyl-L-homocysteine <=> L-Homocysteine. S-Adenosyl-L-homocysteine + H2O <=> Adenosine + L-Homocysteine (R00192, EC 3.13.2.1). Catalysed by adenosylhomocysteinase: ahcY (PanNE5_11260).
(4) L-Serine + L-Homocysteine <=> L-Cystathionine. Reaction R01290. No gene is listed for this step.

Reaction sequence 84 (genes listed for only part of it):
(1) L-Arginine <=> Agmatine. L-Arginine <=> Agmatine + CO2 (R00566, EC 4.1.1.19). Catalysed by arginine decarboxylase: PanNE5_01930.
(2) Agmatine <=> Putrescine. Agmatine + H2O <=> Putrescine + Urea (R01157, EC 3.5.3.11). Catalysed by agmatinase: PanNE5_07600.
(3) New starting compound: S-Adenosyl-L-methionine <=> S-Adenosylmethioninamine. Reaction R00178. No gene is listed for this step.
(4) S-Adenosylmethioninamine + Putrescine <=> Spermidine. S-Adenosylmethioninamine + Putrescine <=> 5'-Methylthioadenosine + Spermidine (R01920, EC 2.5.1.16). Catalysed by spermidine synthase: speE (PanNE5_20420).

Reaction sequence 85 (genes listed for only part of it):
(1) Tetrahydrofolate <=> 5,10-Methylenetetrahydrofolate. Reaction R00945 (glyA1), as in step 1 of reaction sequence 68.
(2) 5,10-Methylenetetrahydrofolate <=> 5,10-Methenyltetrahydrofolate. 5,10-Methylenetetrahydrofolate + NADP+ <=> 5,10-Methenyltetrahydrofolate + NADPH (R01220, EC 1.5.1.5). Catalysed by methylenetetrahydrofolate dehydrogenase (NADP+) / methenyltetrahydrofolate cyclohydrolase: folD (PanNE5_40930).
(3) 5,10-Methenyltetrahydrofolate <=> 10-Formyltetrahydrofolate. 5,10-Methenyltetrahydrofolate + H2O <=> 10-Formyltetrahydrofolate + H+ (R01655, EC 3.5.4.9). Catalysed by methylenetetrahydrofolate dehydrogenase (NADP+) / methenyltetrahydrofolate cyclohydrolase: folD.
(4) 10-Formyltetrahydrofolate <=> Tetrahydrofolate. Reaction R00943. No gene is listed for this step.

Reaction sequence 86 (genes listed for only part of it):
(1) Pyruvate <=> (R)-2-Methylmalate. Reaction R07399. No gene is listed for this step.
(2) (R)-2-Methylmalate <=> 2-Methylmaleate. (R)-2-Methylmalate <=> 2-Methylmaleate + H2O (R03896, EC 4.2.1.35). Catalysed by 3-isopropylmalate/(R)-2-methylmalate dehydratase large subunit: leuC, PanNE5_43300; 3-isopropylmalate/(R)-2-methylmalate dehydratase small subunit: leuD.
(3) 2-Methylmaleate <=> D-erythro-3-Methylmalate. 2-Methylmaleate + H2O <=> D-erythro-3-Methylmalate (R03898, EC 4.2.1.35). Catalysed by 3-isopropylmalate/(R)-2-methylmalate dehydratase large subunit: leuC, PanNE5_43300; 3-isopropylmalate/(R)-2-methylmalate dehydratase small subunit: leuD.
(4) D-erythro-3-Methylmalate <=> 2-Oxobutanoate. 2-Oxobutanoate + CO2 + NADH + H+ <=> D-erythro-3-Methylmalate + NAD+ (R00994, EC 1.1.1.85). Catalysed by 3-isopropylmalate dehydrogenase: leuB.

Reaction sequence 87 (genes listed for only part of it):
(1) UDP-glucose <=> UDP-glucuronate. UDP-glucose + H2O + 2 NAD+ <=> UDP-glucuronate + 2 NADH + 2 H+ (R00286, EC 1.1.1.22). Catalysed by UDPglucose 6-dehydrogenase: udg (PanNE5_02370).
(2) UDP-glucuronate <=> UDP-L-Ara4O. Reaction R07658. No gene is listed for this step.
(3) UDP-L-Ara4O <=> UDP-L-Ara4N. Reaction R07659. No gene is listed for this step.
(4) UDP-L-Ara4N <=> UDP-L-Ara4FN. Reaction R07660. No gene is listed for this step.
(5) UDP-L-Ara4FN <=> Undecaprenyl phosphate alpha-L-Ara4FN. UDP-L-Ara4FN + di-trans,poly-cis-Undecaprenyl phosphate <=> Undecaprenyl phosphate alpha-L-Ara4FN + UDP (R07661, EC 2.4.2.53). Catalysed by undecaprenyl-phosphate 4-deoxy-4-formamido-L-arabinose transferase: PanNE5_39620.
(6) Undecaprenyl phosphate alpha-L-Ara4FN <=> Undecaprenyl phosphate alpha-L-Ara4N. Undecaprenyl phosphate alpha-L-Ara4FN + H2O <=> Undecaprenyl phosphate alpha-L-Ara4N + Formate (R07662, EC 3.5.1.-). Catalysed by undecaprenyl phosphate-alpha-L-ara4FN deformylase: PanNE5_39650.

Reaction sequence 88 (genes listed for only part of it):
(1) 5-(2-Hydroxyethyl)-4-methylthiazole <=> 4-Methyl-5-(2-phosphooxyethyl)thiazole. Reaction R04448. No gene is listed for this step.
(2) New starting compound: 4-Amino-5-hydroxymethyl-2-methylpyrimidine <=> 4-Amino-2-methyl-5-(phosphooxymethyl)pyrimidine. ATP + 4-Amino-5-hydroxymethyl-2-methylpyrimidine <=> ADP + 4-Amino-2-methyl-5-(phosphooxymethyl)pyrimidine (R03471, EC 2.7.1.49). Catalysed by hydroxymethylpyrimidine/phosphomethylpyrimidine kinase: PanNE5_21220, thiD.
(3) 4-Amino-2-methyl-5-(phosphooxymethyl)pyrimidine <=> 4-Amino-5-hydroxymethyl-2-methylpyrimidine diphosphate. Reaction R04509 (PanNE5_21220, thiD), as in step 7 of reaction sequence 75.
(4) 4-Amino-5-hydroxymethyl-2-methylpyrimidine diphosphate + 4-Methyl-5-(2-phosphooxyethyl)thiazole <=> Thiamin monophosphate. 4-Amino-5-hydroxymethyl-2-methylpyrimidine diphosphate + 4-Methyl-5-(2-phosphooxyethyl)thiazole <=> Diphosphate + Thiamin monophosphate (R03223, EC 2.5.1.3). Catalysed by thiamine-phosphate pyrophosphorylase: thiE.

Reaction sequence 89 (genes listed for only part of it):
(1) S,S-Dimethyl-beta-propiothetin <=> 3-(Methylthio)propanoate. Reaction R10333. No gene is listed for this step.
(2) 3-(Methylthio)propanoate <=> 3-(Methylthio)propanoyl-CoA. ATP + 3-(Methylthio)propanoate + CoA <=> AMP + Diphosphate + 3-(Methylthio)propanoyl-CoA (R10820, EC 6.2.1.44). Catalysed by 3-(methylthio)propionyl---CoA ligase: PanNE5_31810, PanNE5_34560.
(3) 3-(Methylthio)propanoyl-CoA <=> 3-(Methylthio)acryloyl-CoA. 3-(Methylthio)propanoyl-CoA + Acceptor <=> 3-(Methylthio)acryloyl-CoA + Reduced acceptor (R11130, EC 1.3.99.41). Catalysed by 3-(methylsulfanyl)propanoyl-CoA dehydrogenase: PanNE5_02250, PanNE5_06010, PanNE5_31850.
(4) 3-(Methylthio)acryloyl-CoA <=> Methanethiol + Acetaldehyde. 3-(Methylthio)acryloyl-CoA + 2 H2O <=> Acetaldehyde + Methanethiol + CoA + CO2 (R10936, EC 4.2.1.155). Catalysed by (methylthio)acryloyl-CoA hydratase: fad (PanNE5_35710).

Reaction sequence 90 (genes listed for only part of it):
(1) Dimethylallyl diphosphate + Isopentenyl diphosphate <=> Geranyl diphosphate. Dimethylallyl diphosphate + Isopentenyl diphosphate <=> Diphosphate + Geranyl diphosphate (R01658, EC 2.5.1.1). Catalysed by farnesyl diphosphate synthase: ispA (PanNE5_30280).
(2) Geranyl diphosphate + Isopentenyl diphosphate <=> trans,trans-Farnesyl diphosphate. Geranyl diphosphate + Isopentenyl diphosphate <=> Diphosphate + trans,trans-Farnesyl diphosphate (R02003, EC 2.5.1.10). Catalysed by farnesyl diphosphate synthase: ispA.
(3) trans,trans-Farnesyl diphosphate + Isopentenyl diphosphate <=> Geranylgeranyl diphosphate. Reaction R02061. No gene is listed for this step.

Reaction sequence 91 (genes listed for only part of it):
(1) D-Galactose <=> alpha-D-Galactose (R10619, EC 5.1.3.3). Catalysed by aldose 1-epimerase: PanNE5_20120.
(2) alpha-D-Galactose <=> alpha-D-Galactose 1-phosphate. Reaction R01092. No gene is listed for this step.
(3) alpha-D-Galactose 1-phosphate + UDP-glucose <=> UDP-alpha-D-galactose + D-Glucose 1-phosphate. Reaction R00955. No gene is listed for this step.
(4) UDP-alpha-D-galactose <=> UDP-glucose. UDP-glucose <=> UDP-alpha-D-galactose (R00291, EC 5.1.3.2). Catalysed by UDP-glucose 4-epimerase: PanNE5_01110.

Reaction sequence 92 (genes listed for only part of it):
(1) Sedoheptulose 7-phosphate <=> D-glycero-alpha-D-manno-Heptose 7-phosphate (R09769, EC 5.3.1.28). Catalysed by D-sedoheptulose 7-phosphate isomerase: gmhA.
(2) D-glycero-alpha-D-manno-Heptose 7-phosphate <=> D-glycero-alpha-D-manno-Heptose 1,7-bisphosphate. Reaction R09770. No gene is listed for this step.
(3) D-glycero-alpha-D-manno-Heptose 1,7-bisphosphate <=> D-glycero-alpha-D-manno-Heptose 1-phosphate. D-glycero-alpha-D-manno-Heptose 1,7-bisphosphate + H2O <=> D-glycero-alpha-D-manno-Heptose 1-phosphate + Orthophosphate (R09771, EC 3.1.3.83). Catalysed by D-glycero-D-manno-heptose 1,7-bisphosphate phosphatase: PanNE5_20740.
(4) D-glycero-alpha-D-manno-Heptose 1-phosphate <=> GDP-D-glycero-alpha-D-manno-heptose. Reaction R09772. No gene is listed for this step.

Further reactions:
- (25R)-3alpha,7alpha,12alpha-Trihydroxy-5beta-cholestan-26-oyl-CoA <=> (25S)-3alpha,7alpha,12alpha-Trihydroxy-5beta-cholestan-26-oyl-CoA (R08734, EC 5.1.99.4). Catalysed by alpha-methylacyl-CoA racemase: PanNE5_43280.
- (25R)-3alpha,7alpha-Dihydroxy-5beta-cholestanoyl-CoA <=> (25S)-3alpha,7alpha-Dihydroxy-5beta-cholestanoyl-CoA (R08739, EC 5.1.99.4). Catalysed by alpha-methylacyl-CoA racemase: PanNE5_43280.
- 3-Oxopropanoate <=> 3-Hydroxypropanoate. 3-Hydroxypropanoate + NADP+ <=> 3-Oxopropanoate + NADPH + H+ (R09289, EC 1.1.1.-). Catalysed by 3-hydroxypropanoate dehydrogenase: rutE (PanNE5_42850).
- 3-Hydroxypropionyl-CoA <=> Propenoyl-CoA. 3-Hydroxypropionyl-CoA <=> Propenoyl-CoA + H2O (R03045, EC 4.2.1.17). Catalysed by enoyl-CoA hydratase: paaF.
- 3-Oxo-OPC8-CoA <=> OPC6-CoA. OPC6-CoA + Acetyl-CoA <=> CoA + 3-Oxo-OPC8-CoA (R07891, EC 2.3.1.16). Catalysed by acetyl-CoA acyltransferase: PanNE5_05990.
- 3-Oxo-OPC6-CoA <=> OPC4-CoA. OPC4-CoA + Acetyl-CoA <=> CoA + 3-Oxo-OPC6-CoA (R07895, EC 2.3.1.16). Catalysed by acetyl-CoA acyltransferase: PanNE5_05990.
- 3-Oxo-OPC4-CoA <=> (+)-7-Isojasmonic acid CoA. (+)-7-Isojasmonic acid CoA + Acetyl-CoA <=> CoA + 3-Oxo-OPC4-CoA (R07899, EC 2.3.1.16). Catalysed by acetyl-CoA acyltransferase: PanNE5_05990.
- Acetoacetyl-CoA <=> (R)-3-Hydroxybutanoyl-CoA. (R)-3-Hydroxybutanoyl-CoA + NADP+ <=> Acetoacetyl-CoA + NADPH + H+ (R01977, EC 1.1.1.36). Catalysed by acetoacetyl-CoA reductase: phbB-1 (PanNE5_33770), phbB-2 (PanNE5_35500).
- 2-Oxoglutarate <=> L-Glutamate. L-Glutamate + NADP+ + H2O <=> 2-Oxoglutarate + Ammonia + NADPH + H+ (R00248, EC 1.4.1.13, 1.4.1.3). Catalysed by glutamate dehydrogenase (NAD(P)+): gdhA (PanNE5_05930); glutamate synthase (NADPH) large chain: gltB (PanNE5_18030); glutamate synthase (NADPH) small chain: gltD (PanNE5_18040).
- D-Erythrose 4-phosphate + Glycerone phosphate <=> Sedoheptulose 1,7-bisphosphate. Sedoheptulose 1,7-bisphosphate <=> Glycerone phosphate + D-Erythrose 4-phosphate (R01829, EC 4.1.2.13). Catalysed by fructose-bisphosphate aldolase, class II: cbbA.
- 5'-Methylthioadenosine <=> 5-Methylthio-D-ribose. 5'-Methylthioadenosine + H2O <=> Adenine + 5-Methylthio-D-ribose (R01401, EC 3.2.2.9). Catalysed by adenosylhomocysteine nucleosidase: PanNE5_05600.
- 5'-Methylthioadenosine <=> S-Methyl-5-thio-D-ribose 1-phosphate. 5'-Methylthioadenosine + Orthophosphate <=> Adenine + S-Methyl-5-thio-D-ribose 1-phosphate (R01402, EC 2.4.2.28). Catalysed by purine-nucleoside/S-methyl-5'-thioadenosine phosphorylase / adenosine deaminase: PanNE5_33730.
- 4-Methylthio-2-oxobutanoic acid <=> L-Methionine. 4-Methylthio-2-oxobutanoic acid + L-Glutamate <=> L-Methionine + 2-Oxoglutarate (R07396, EC 2.6.1.57). Catalysed by aromatic-amino-acid transaminase: tyrB-1, tyrB-2.
- Uroporphyrinogen III <=> Precorrin 2. 2 S-Adenosyl-L-methionine + Uroporphyrinogen III <=> 2 S-Adenosyl-L-homocysteine + Precorrin 2 (R03194, EC 2.1.1.107). Catalysed by uroporphyrin-III C-methyltransferase: PanNE5_02800, cobA-2 (PanNE5_25780); uroporphyrinogen III methyltransferase / synthase: PanNE5_01860.
- Sirohydrochlorin <=> Cobalt-sirohydrochlorin. Sirohydrochlorin + Cobalt ion <=> Cobalt-sirohydrochlorin + 2 H+ (R05807, EC 4.99.1.3). Catalysed by sirohydrochlorin cobaltochelatase: PanNE5_02790.
- Geranylgeranyl diphosphate <=> Prephytoene diphosphate. 2 Geranylgeranyl diphosphate <=> Diphosphate + Prephytoene diphosphate (R02065, EC 2.5.1.32). Catalysed by 15-cis-phytoene synthase: PanNE5_34000.
- Prephytoene diphosphate <=> 15-cis-Phytoene. Prephytoene diphosphate <=> Diphosphate + 15-cis-Phytoene (R04218, EC 2.5.1.32). Catalysed by 15-cis-phytoene synthase: PanNE5_34000.
- trans-Anhydromevalonate 5-phosphate <=> Isopentenyl phosphate. trans-Anhydromevalonate 5-phosphate <=> Isopentenyl phosphate + CO2 (R12895, EC 4.1.1.126). Catalysed by flavin prenyltransferase: ubiX_1.
- Phosphoenolpyruvate <=> Pyruvate. ATP + Pyruvate <=> ADP + Phosphoenolpyruvate (R00200, EC 2.7.1.40). Catalysed by pyruvate kinase: pyk (PanNE5_26530).
- 5-Oxopentanoate <=> Glutarate. 5-Oxopentanoate + NAD+ + H2O <=> Glutarate + NADH + H+ (R02401, EC 1.2.1.20). Catalysed by succinate-semialdehyde dehydrogenase / glutarate-semialdehyde dehydrogenase: gabD_1, gabD_2, PanNE5_41640, gabD_3.
- Glutarate + 2-Oxoglutarate <=> (S)-2-Hydroxyglutarate + Succinate. Glutarate + 2-Oxoglutarate + Oxygen <=> (S)-2-Hydroxyglutarate + Succinate + CO2 (R12216, EC 1.14.11.64). Catalysed by glutarate dioxygenase: csiD (PanNE5_13910).
- (S)-2-Hydroxyglutarate <=> 2-Oxoglutarate. (S)-2-Hydroxyglutarate + Quinone <=> 2-Oxoglutarate + Hydroquinone (R12217, EC 1.1.5.13). Catalysed by (S)-2-hydroxyglutarate dehydrogenase: PanNE5_13900.
- Glutarate <=> Glutaryl-CoA. Glutarate + Succinyl-CoA <=> Glutaryl-CoA + Succinate (R13035, EC 2.8.3.-). Catalysed by glutaryl-CoA transferase: PanNE5_30030.
- Glutaryl-CoA <=> Crotonoyl-CoA. Glutaryl-CoA + Electron-transferring flavoprotein <=> Crotonoyl-CoA + Reduced electron-transferring flavoprotein + CO2 (R02488, EC 1.3.8.6). Catalysed by glutaryl-CoA dehydrogenase: PanNE5_26900.
- D-Lysine <=> 6-Amino-2-oxohexanoate (R13034). Catalysed by D-lysine oxidase: PanNE5_30510.
- Delta1-Piperideine-2-carboxylate <=> L-Pipecolate. L-Pipecolate + NADP+ <=> Delta1-Piperideine-2-carboxylate + NADPH + H+ (R02203, EC 1.5.1.1). Catalysed by 1-piperideine-2-carboxylate/1-pyrroline-2-carboxylate reductase [NAD(P)H]: PanNE5_14580.
- L-2-Aminoadipate 6-semialdehyde <=> L-2-Aminoadipate (R13037). Catalysed by L-aminoadipate-semialdehyde dehydrogenase: PanNE5_07840.
- L-2-Aminoadipate <=> 2-Oxoadipate. L-2-Aminoadipate + 2-Oxoglutarate <=> 2-Oxoadipate + L-Glutamate (R01939, EC 2.6.1.39). Catalysed by 2-aminoadipate transaminase: PanNE5_07850, PanNE5_43030.
- Hydrogenobyrinate a,c diamide <=> Cob(II)yrinate a,c diamide. Hydrogenobyrinate a,c diamide + Cobalt ion + ATP + H2O <=> Cob(II)yrinate a,c diamide + Orthophosphate + ADP + H+ (R05227, EC 6.6.1.2). Catalysed by cobaltochelatase CobS: cobS_2 (PanNE5_07050); cobaltochelatase CobT: PanNE5_07040.
- 2-Phosphoglycolate <=> Glycolate. 2-Phosphoglycolate + H2O <=> Glycolate + Orthophosphate (R01334, EC 3.1.3.18). Catalysed by phosphoglycolate phosphatase: PanNE5_19500, PanNE5_22350.
- Glycolate + Oxygen <=> Glyoxylate + Hydrogen peroxide (R00475, EC 1.1.3.15). Catalysed by glycolate dehydrogenase FAD-linked subunit: glcD_1 (PanNE5_22170), glcD_2 (PanNE5_23320); glycolate dehydrogenase FAD-binding subunit: glcE_1 (PanNE5_22160), glcE_2 (PanNE5_23300); glycolate dehydrogenase iron-sulfur subunit: glcF (PanNE5_22150).
- Glyoxylate + L-Glutamate <=> 2-Oxoglutarate + Glycine. Glycine + 2-Oxoglutarate <=> Glyoxylate + L-Glutamate (R00372, EC 2.6.1.44, 2.6.1.-). Catalysed by alanine-glyoxylate transaminase / serine-glyoxylate transaminase / serine-pyruvate transaminase: PanNE5_27380; 2-aminoadipate transaminase: PanNE5_07850, PanNE5_43030.
- Glyoxylate <=> Glycine. L-Alanine + Glyoxylate <=> Pyruvate + Glycine (R00369, EC 2.6.1.44, 2.6.1.-). Catalysed by alanine-glyoxylate transaminase / serine-glyoxylate transaminase / serine-pyruvate transaminase: PanNE5_27380; 2-aminoadipate transaminase: PanNE5_07850, PanNE5_43030.
- Hydroxypyruvate <=> D-Glycerate. D-Glycerate + NADP+ <=> Hydroxypyruvate + NADPH + H+ (R01392, EC 1.1.1.79, 1.1.1.81). Catalysed by glyoxylate/hydroxypyruvate/2-ketogluconate reductase: PanNE5_22250.
- Uridine <=> alpha-D-Ribose 1-phosphate. Uridine + Orthophosphate <=> Uracil + alpha-D-Ribose 1-phosphate (R01876, EC 2.4.2.2). Catalysed by purine/pyrimidine-nucleoside phosphorylase: PanNE5_23840.
- Demethylmenaquinol <=> Menaquinol. Demethylmenaquinol + S-Adenosyl-L-methionine <=> Menaquinol + S-Adenosyl-L-homocysteine (R09736, EC 2.1.1.163). Catalysed by demethylmenaquinone methyltransferase / 2-methoxy-6-polyprenyl-1,4-benzoquinol methylase: ubiE_1.
- p-Tolualdehyde <=> Toluate. p-Tolualdehyde + NADP+ + H2O <=> Toluate + NADPH + H+ (R05289, EC 1.2.1.28). Catalysed by benzaldehyde dehydrogenase (NAD): PanNE5_11540.
- 2-Methylbenzaldehyde <=> o-Toluate. 2-Methylbenzaldehyde + NADP+ + H2O <=> o-Toluate + NADPH + H+ (R05663, EC 1.2.1.28). Catalysed by benzaldehyde dehydrogenase (NAD): PanNE5_11540.
- 3-Methylbenzaldehyde <=> m-Methylbenzoate. 3-Methylbenzaldehyde + NADP+ + H2O <=> m-Methylbenzoate + NADPH + H+ (R05664, EC 1.2.1.28). Catalysed by benzaldehyde dehydrogenase (NAD): PanNE5_11540.
- Coproporphyrin III <=> Fe-coproporphyrin III. Fe-coproporphyrin III + 2 H+ <=> Coproporphyrin III + Fe2+ (R11329, EC 4.99.1.9). Catalysed by protoporphyrin/coproporphyrin ferrochelatase: hemH.
- D-Mannose 6-phosphate <=> D-Mannose 1-phosphate (R01818, EC 5.4.2.8). Catalysed by phosphomannomutase / phosphoglucomutase: pgm.
- Pyruvate <=> L-Alanine. L-Alanine + 2-Oxoglutarate <=> Pyruvate + L-Glutamate (R00258, EC 2.6.1.2). Catalysed by alanine-synthesizing transaminase: PanNE5_39570.
- Anthraniloyl-CoA <=> 2-Methylquinolin-4-ol. Anthraniloyl-CoA + 2 Malonyl-CoA <=> 2-Methylquinolin-4-ol + 3 CO2 + 3 CoA (R12049, EC 2.3.1.-). Catalysed by acyl carrier protein: acpP_1 (PanNE5_22460), acpP_2 (PanNE5_34790), PanNE5_34800.
- Indoleglycerol phosphate <=> Indole. Indoleglycerol phosphate <=> Indole + D-Glyceraldehyde 3-phosphate (R02340, EC 4.2.1.20). Catalysed by tryptophan synthase alpha chain: trpA; tryptophan synthase beta chain: trpB.
- Acetyl phosphate <=> Acetyl-CoA. Acetyl-CoA + Orthophosphate <=> CoA + Acetyl phosphate (R00230, EC 2.3.1.8). Catalysed by phosphate acetyltransferase: PanNE5_07020.
- Acetate <=> Acetyl-CoA. ATP + Acetate + CoA <=> AMP + Diphosphate + Acetyl-CoA (R00235, EC 6.2.1.1). Catalysed by acetyl-CoA synthetase: PanNE5_00010, PanNE5_32080, PanNE5_33270.
- L-Gulonate <=> L-Gulono-1,4-lactone. L-Gulono-1,4-lactone + H2O <=> L-Gulonate (R02933, EC 3.1.1.17). Catalysed by gluconolactonase: PanNE5_23110, PanNE5_30590.
- 5,10-Methylenetetrahydrofolate <=> 5-Methyltetrahydrofolate. 5-Methyltetrahydrofolate + NAD+ <=> 5,10-Methylenetetrahydrofolate + NADH + H+ (R07168, EC 1.5.1.54). Catalysed by methylenetetrahydrofolate reductase (NADH): metF (PanNE5_11230).
- 2-Dehydro-3-deoxy-D-gluconate <=> 2-Dehydro-3-deoxy-6-phospho-D-gluconate. ATP + 2-Dehydro-3-deoxy-D-gluconate <=> ADP + 2-Dehydro-3-deoxy-6-phospho-D-gluconate (R01541, EC 2.7.1.45). Catalysed by 2-dehydro-3-deoxygluconokinase: PanNE5_33800.
- O-Phospho-L-serine <=> N-[(2S)-2-Amino-2-carboxyethyl]-L-glutamate. O-Phospho-L-serine + L-Glutamate <=> N-[(2S)-2-Amino-2-carboxyethyl]-L-glutamate + Orthophosphate (R11705, EC 2.5.1.140). Catalysed by N-(2-amino-2-carboxyethyl)-L-glutamate synthase: PanNE5_08960.
- Phosphoenolpyruvate <=> 3-Phosphonopyruvate (R00661, EC 5.4.2.9). Catalysed by phosphoenolpyruvate phosphomutase: pepM (PanNE5_00500).
- 3-Phosphonopyruvate <=> Phosphonoacetaldehyde. 3-Phosphonopyruvate <=> Phosphonoacetaldehyde + CO2 (R04053, EC 4.1.1.82). Catalysed by phosphonopyruvate decarboxylase: PanNE5_00510.
- Thiamin monophosphate <=> Thiamine. Thiamin monophosphate + H2O <=> Thiamine + Orthophosphate (R02135, EC 3.1.3.100). Catalysed by ribosome biogenesis GTPase / thiamine phosphate phosphatase: rsgA (PanNE5_43480).
- UDP-N-acetyl-alpha-D-glucosamine <=> UDP-2-acetamido-2,6-dideoxy-beta-L-arabino-hexos-4-ulose. UDP-N-acetyl-alpha-D-glucosamine <=> UDP-2-acetamido-2,6-dideoxy-beta-L-arabino-hexos-4-ulose + H2O (R09697, EC 4.2.1.115). Catalysed by UDP-N-acetylglucosamine 4,6-dehydratase: pseB (PanNE5_16600).
- UDP-N-acetyl-alpha-D-glucosamine <=> UDP-2-acetamido-4-dehydro-2,6-dideoxyglucose. UDP-N-acetyl-alpha-D-glucosamine <=> UDP-2-acetamido-4-dehydro-2,6-dideoxyglucose + H2O (R10266, EC 4.2.1.135). Catalysed by UDP-N-acetylglucosamine 4,6-dehydratase: wbfY (PanNE5_16440).
- 2-trans,6-trans-Farnesal <=> Farnesoic acid. 2-trans,6-trans-Farnesal + NAD+ + H2O <=> Farnesoic acid + NADH + H+ (R08146, EC 1.2.1.3). Catalysed by aldehyde dehydrogenase (NAD+): PanNE5_00890, PanNE5_01810, PanNE5_27970, PanNE5_37000, aldA (PanNE5_38600).
- Naphthalene <=> cis-1,2-Dihydronaphthalene-1,2-diol. Naphthalene + Oxygen + NADH + H+ <=> cis-1,2-Dihydronaphthalene-1,2-diol + NAD+ (R02968, EC 1.14.12.12). Catalysed by naphthalene 1,2-dioxygenase ferredoxin component: ndoA; naphthalene 1,2-dioxygenase ferredoxin reductase component: PanNE5_24090.
- 2,5-Dihydroxypyridine <=> N-Formylmaleamic acid. 2,5-Dihydroxypyridine + Oxygen <=> N-Formylmaleamic acid (R09125, EC 1.13.11.9). Catalysed by 2,5-dihydroxypyridine 5,6-dioxygenase: PanNE5_26970.
- Maleic acid <=> Fumarate (R01087, EC 5.2.1.1). Catalysed by maleate isomerase: maiA (PanNE5_31910), PanNE5_44400.
- L-Threonine <=> 2-Oxobutanoate. L-Threonine <=> 2-Oxobutanoate + Ammonia (R00996, EC 4.3.1.19). Catalysed by threonine dehydratase: ilvA (PanNE5_06220), PanNE5_33870.
- S-Adenosyl-L-homocysteine <=> S-Ribosyl-L-homocysteine. S-Adenosyl-L-homocysteine + H2O <=> S-Ribosyl-L-homocysteine + Adenine (R00194, EC 3.2.2.9). Catalysed by adenosylhomocysteine nucleosidase: PanNE5_05600.
- 7,8-Dihydroneopterin 3'-triphosphate <=> 6-Pyruvoyltetrahydropterin. 7,8-Dihydroneopterin 3'-triphosphate <=> 6-Pyruvoyltetrahydropterin + Triphosphate (R04286, EC 4.2.3.12). Catalysed by 6-pyruvoyltetrahydropterin/6-carboxytetrahydropterin synthase: PanNE5_12010.
- L-Serine <=> O-Acetyl-L-serine. L-Serine + Acetyl-CoA <=> O-Acetyl-L-serine + CoA (R00586, EC 2.3.1.30). Catalysed by serine O-acetyltransferase: PanNE5_36220, cysE (PanNE5_41580).
- Ammonia <=> L-Glutamine. ATP + L-Glutamate + Ammonia <=> ADP + Orthophosphate + L-Glutamine (R00253, EC 6.3.1.2). Catalysed by glutamine synthetase: glnA (PanNE5_40330).
- (2R)-3-Sulfolactate <=> 3-Sulfopyruvate. (2R)-3-Sulfolactate + NAD+ <=> 3-Sulfopyruvate + NADH + H+ (R07136, EC 1.1.1.37). Catalysed by malate dehydrogenase: mdh.
- 3-Oxopropanoate <=> Acetyl-CoA. 3-Oxopropanoate + CoA + NAD+ <=> Acetyl-CoA + CO2 + NADH + H+ (R00705, EC 1.2.1.18, 1.2.1.27). Catalysed by malonate-semialdehyde dehydrogenase (acetylating) / methylmalonate-semialdehyde dehydrogenase: mmsA-1_1 (PanNE5_10840), mmsA-1_2 (PanNE5_14740), PanNE5_21670.
- 3-Oxopropanoate <=> Acetyl-CoA. 3-Oxopropanoate + CoA + NADP+ <=> Acetyl-CoA + CO2 + NADPH + H+ (R00706, EC 1.2.1.18). Catalysed by malonate-semialdehyde dehydrogenase (acetylating) / methylmalonate-semialdehyde dehydrogenase: mmsA-1_1, mmsA-1_2, PanNE5_21670.
- 3,4-Dihydroxyphenylacetate <=> 2-Hydroxy-5-carboxymethylmuconate semialdehyde. 3,4-Dihydroxyphenylacetate + Oxygen <=> 2-Hydroxy-5-carboxymethylmuconate semialdehyde (R03303, EC 1.13.11.15). Catalysed by 3,4-dihydroxyphenylacetate 2,3-dioxygenase: PanNE5_17380.
- 2-Hydroxy-5-carboxymethylmuconate semialdehyde <=> 5-Carboxymethyl-2-hydroxymuconate. 2-Hydroxy-5-carboxymethylmuconate semialdehyde + NAD+ + H2O <=> 5-Carboxymethyl-2-hydroxymuconate + NADH + H+ (R04418, EC 1.2.1.60). Catalysed by 5-carboxymethyl-2-hydroxymuconic-semialdehyde dehydrogenase: PanNE5_17370.
- Acetoacetate <=> (R)-3-Hydroxybutanoate. (R)-3-Hydroxybutanoate + NAD+ <=> Acetoacetate + NADH + H+ (R01361, EC 1.1.1.30). Catalysed by 3-hydroxybutyrate dehydrogenase: PanNE5_18880, bdhA-1 (PanNE5_19110).
- L-Serine <=> Pyruvate. L-Serine <=> Pyruvate + Ammonia (R00220, EC 4.3.1.17, 4.3.1.19). Catalysed by L-serine dehydratase: sdaA (PanNE5_16020); threonine dehydratase: ilvA, PanNE5_33870.
- 3-Aminopropanal <=> beta-Alanine. 3-Aminopropanal + NAD+ + H2O <=> beta-Alanine + NADH + H+ (R00904, EC 1.2.1.3). Catalysed by aldehyde dehydrogenase (NAD+): PanNE5_00890, PanNE5_01810, PanNE5_27970, PanNE5_37000, aldA.
- 8-Amino-7-(carboxyamino)nonanoate <=> Dethiobiotin. 8-Amino-7-(carboxyamino)nonanoate + ATP <=> Dethiobiotin + ADP + Orthophosphate (R12934, EC 6.3.3.3). Catalysed by dethiobiotin synthetase: bioD.
- CDP-4-dehydro-6-deoxy-D-glucose <=> CDP-4-dehydro-3,6-dideoxy-D-glucose. CDP-4-dehydro-3,6-dideoxy-D-glucose + NAD+ + H2O <=> CDP-4-dehydro-6-deoxy-D-glucose + NADH + H+ (R03391, EC 1.17.1.1). Catalysed by CDP-4-dehydro-6-deoxyglucose reductase, E3: PanNE5_15820, PanNE5_24440.
- CDP-4-dehydro-6-deoxy-D-glucose <=> CDP-4-dehydro-3,6-dideoxy-D-glucose. CDP-4-dehydro-3,6-dideoxy-D-glucose + NADP+ + H2O <=> CDP-4-dehydro-6-deoxy-D-glucose + NADPH + H+ (R03392, EC 1.17.1.1). Catalysed by CDP-4-dehydro-6-deoxyglucose reductase, E3: PanNE5_15820, PanNE5_24440.
- L-Histidine <=> Hercynine. L-Histidine + 3 S-Adenosyl-L-methionine + H+ <=> Hercynine + 3 S-Adenosyl-L-homocysteine (R01169, EC 2.1.1.44). Catalysed by L-histidine Nalpha-methyltransferase: PanNE5_22940.

Name of this pathway: Metabolic pathways - Pandoraea sp. NE5
KEGG pathway pann01100
